De Novo Triacylglycerol Biosynthesis TG(20:3(5Z,8Z,11Z)/18:2(9Z,12Z)/20:3(5Z,8Z,11Z)) (PW138297)

Organism: Mus musculus
Category: Metabolic
Propagated by homology from PW024094

Summary
A triglyceride (TG, triacylglycerol, TAG, or triacylglyceride) is an ester derived from glycerol and three fatty acids. Triglycerides are the main constituents of body fat in humans and other animals, as well as vegetable fat. They are also present in the blood to enable the bidirectional transference of adipose fat and blood glucose from the liver, and are a major component of human skin oils. (Wikipedia) De novo biosynthesis of triglycerides is also known as the phosphatidic acid pathway, and it is mainly associated with the liver and adipose tissue. All membrane-localized enzymes are coloured dark green in the image. First, dihydroxyacetone phosphate (or glycerone phosphate) from glycolysis is used by the cytosolic enzyme glycerol-3-phosphate dehydrogenase [NAD(+)] to synthesize sn-glycerol 3-phosphate. Second, the mitochondrial outer membrane enzyme glycerol-3-phosphate acyltransferase esterifies an acyl-group to the sn-1 position of sn-glycerol 3-phosphate to form 1-acyl-sn-glycerol 3-phosphate (lysophosphatidic acid or LPA). The next three steps are localized to the endoplasmic reticulum membrane. The enzyme 1-acyl-sn-glycerol-3-phosphate acyltransferase converts LPA into phosphatidic acid (1,2-diacyl-sn-glycerol 3-phosphate) by esterifying an acyl-group to the sn-2 position of the glycerol backbone. Next, magnesium-dependent phosphatidate phosphatase catalyzes the conversion of phosphatidic acid into diacylglycerol. Last, the enzyme diacylglycerol O-acyltransferase synthesizes triacylglycerol from diacylglycerol and a fatty acyl-CoA.

Reactions among these elements
1. Dihydroxyacetone phosphate + NADH => Glycerol 3-phosphate + NAD; enzyme: Glycerol-3-phosphate dehydrogenase [NAD(+)], cytoplasmic (Gpd1)
2. Meadoyl-CoA + Glycerol 3-phosphate => Coenzyme A + LysoPA(20:3(5Z,8Z,11Z)/0:0); enzyme: Glycerol-3-phosphate acyltransferase (Gpam)
3. LysoPA(20:3(5Z,8Z,11Z)/0:0) + Linoleoyl-CoA => Coenzyme A + PA(20:3(5Z,8Z,11Z)/18:2(9Z,12Z)); enzyme: 1-Acyl-sn-glycerol-3-phosphate acyltransferase
4. PA(20:3(5Z,8Z,11Z)/18:2(9Z,12Z)) + Water => DG(20:3(5Z,8Z,11Z)/18:2(9Z,12Z)/0:0) + Phosphate; enzyme: Phosphatidate phosphatase
5. DG(20:3(5Z,8Z,11Z)/18:2(9Z,12Z)/0:0) + Meadoyl-CoA => TG(20:3(5Z,8Z,11Z)/18:2(9Z,12Z)/20:3(5Z,8Z,11Z)) + Coenzyme A; enzyme: Diacylglycerol O-acyltransferase

Proteins
Glycerol-3-phosphate dehydrogenase [NAD(+)], cytoplasmic (Gpd1, P13707); Glycerol-3-phosphate dehydrogenase [NAD(+)], cytoplasmic (Gpd1, Q5DTS5); Glycerol-3-phosphate acyltransferase; 1-acyl-sn-glycerol-3-phosphate acyltransferase

Genes in the diagram
Gpam, Agpat1, Lpin1, Dgat1

Metabolites
Coenzyme A; DG(20:3(5Z,8Z,11Z)/18:2(9Z,12Z)/0:0); Dihydroxyacetone phosphate; Glycerol 3-phosphate; Hydrogen Ion; Linoleoyl-CoA; LysoPA(20:3(5Z,8Z,11Z)/0:0); Meadoyl-CoA; NAD; NADH; PA(20:3(5Z,8Z,11Z)/18:2(9Z,12Z)); Phosphate; TG(20:3(5Z,8Z,11Z)/18:2(9Z,12Z)/20:3(5Z,8Z,11Z)); Water